Cardiolipin Biosynthesis CL(i-13:0/i-17:0/i-17:0/a-17:0)[rac] (SMP0457753)

Organism: Homo sapiens
Category: Metabolite Pathway / Metabolic

Summary
Cardiolipin (CL) is an important component of the inner mitochondrial membrane where it constitutes about 20% of the total lipid composition. It is essential for the optimal function of numerous enzymes that are involved in mitochondrial energy metabolism (Wikipedia). Cardiolipin biosynthesis occurs mainly in the mitochondria, but there also exists an alternative synthesis route for CDP-diacylglycerol that takes place in the endoplasmic reticulum. This second route may supplement this pathway. All membrane-localized enzymes are coloured dark green in the image. First, dihydroxyacetone phosphate (or glycerone phosphate) from glycolysis is used by the cytosolic enzyme glycerol-3-phosphate dehydrogenase [NAD(+)] to synthesize sn-glycerol 3-phosphate. Second, the mitochondrial outer membrane enzyme glycerol-3-phosphate acyltransferase esterifies an acyl-group to the sn-1 position of sn-glycerol 3-phosphate to form 1-acyl-sn-glycerol 3-phosphate (lysophosphatidic acid or LPA). Third, the enzyme 1-acyl-sn-glycerol-3-phosphate acyltransferase converts LPA into phosphatidic acid (PA or 1,2-diacyl-sn-glycerol 3-phosphate) by esterifying an acyl-group to the sn-2 position of the glycerol backbone. PA is then transferred to the inner mitochondrial membrane to continue cardiolipin synthesis. Fourth, magnesium-dependent phosphatidate cytidylyltransferase catalyzes the conversion of PA into CDP-diacylglycerol. Fifth, CDP-diacylglycerol--glycerol-3-phosphate 3-phosphatidyltransferase synthesizes phosphatidylglycerophosphate (PGP). Sixth, phosphatidylglycerophosphatase and protein-tyrosine phosphatase dephosphorylates PGP to form phosphatidylglycerol (PG). Last, cardiolipin synthase catalyzes the synthesis of cardiolipin by transferring a phosphatidyl group from a second CDP-diacylglycerol to PG. It requires a divalent metal cation cofactor.

Reactions among these elements
1. Dihydroxyacetone phosphate + NADH => Glycerol 3-phosphate + NAD; enzyme: Glycerol-3-phosphate dehydrogenase [NAD(+)], cytoplasmic (GPD1)
2. Isotridecanoyl-CoA + Glycerol 3-phosphate => Coenzyme A + LysoPA(i-13:0/0:0); enzyme: Glycerol-3-phosphate acyltransferase (GPAM)
3. LysoPA(i-13:0/0:0) + Isoheptadecanoyl-CoA => PA(i-13:0/i-17:0) + Coenzyme A; enzyme: 1-Acyl-sn-glycerol-3-phosphate acyltransferase epsilon (AGPAT5)
4. Cytidine triphosphate + PA(i-13:0/i-17:0) => Pyrophosphate + CDP-DG(i-13:0/i-17:0); enzyme: Phosphatidate cytidylyltransferase 2 (CDS2)
5. CDP-DG(i-13:0/i-17:0) + Glycerol 3-phosphate => PGP(i-13:0/i-17:0) + Cytidine monophosphate; enzyme: CDP-diacylglycerol--glycerol-3-phosphate 3-phosphatidyltransferase, mitochondrial (PGS1)

Proteins
Glycerol-3-phosphate dehydrogenase [NAD(+)], cytoplasmic (GPD1, P21695); 1-Acyl-sn-glycerol-3-phosphate acyltransferase epsilon (AGPAT5, Q9NUQ2); Phosphatidate cytidylyltransferase 2 (CDS2, O95674); CDP-diacylglycerol--glycerol-3-phosphate 3-phosphatidyltransferase, mitochondrial (PGS1, Q32NB8); Phosphatidylglycerophosphatase and protein-tyrosine phosphatase 1 (PTPMT1, Q8WUK0); Cardiolipin synthase (CRLS1, Q9UJA2); Glycerol-3-phosphate acyltransferase

Genes in the diagram
GPAM

Metabolites
CDP-DG(i-13:0/i-17:0); CDP-DG(i-17:0/a-17:0); Coenzyme A; Cytidine monophosphate; Cytidine triphosphate; Dihydroxyacetone phosphate; Glycerol 3-phosphate; Hydrogen Ion; Isoheptadecanoyl-CoA; Isotridecanoyl-CoA; LysoPA(i-13:0/0:0); NAD; NADH; PA(i-13:0/i-17:0); PG(16:0/16:0); PGP(i-13:0/i-17:0); Phosphate; Pyrophosphate; Water

References
PMID 16678169, PMID 21173190, PMID 22409430, PMID 18238778, PMID 16460752, PMID 24549054, PMID 7772607, PMID 14702039, PMID 17974005